AGORA2 Eubacterium rectale DSM 17629: Plant polysaccharide degradation
Organism: Eubacterium rectale DSM 17629
8 reactions and 3 genes.

reaction | equation | compartment | EC | gene rule | PMID
ARABASE3e: arabinotriose arabinosidase | Arabinotriose + 2 H2O → 3 L-arabinose | extracellular space | 3.2.1.55 | EUR_26750 | -
INULINASE: Inulin degradation by beta-2->1-fructanase | 29 H2O + Chicory inulin → 29 D-Fructose + D-glucose | cytosol | - | - | -
STYSGH: a-galactosidase (stachyose) | H2O + Stachyose ⇌ D-Galactose + Raffinose | cytosol | 3.2.1.22 | EUR_01350 | -
RAFGH: Raffinose galactohydrolase | H2O + Raffinose → D-Galactose + Sucrose | cytosol | 3.2.1.22 | EUR_01350 | -
SUCR: sucrose hydrolyzing enzyme | H2O + Sucrose → D-Fructose + D-glucose | cytosol | 3.2.1.26 | - | -
RAFH: raffinose hydrolyzing enzyme | H2O + Raffinose → D-Fructose + Melibiose | cytosol | 3.2.1.26 | EUR_16930 | -
GALS3: a-galactosidase (melibiose) | H2O + Melibiose → D-Galactose + D-glucose | cytosol | 3.2.1.22 | EUR_01350 | -
XYLOTTR_DEG: Xylotetraose degradation | 4 H2O + Xylooligosaccharide, xylotetraose → 4 aldehydo-D-xylose | cytosol | - | - | -

Genes: EUR_26750, EUR_01350, EUR_16930